filtered-Reactions.tbl (DriesClose/Validation-PaRMMoSaHN): nitrate reduction X (dissimilatory, periplasmic)
Organism: an organism or community that the file does not name
7 reactions and 1 gene.

- Glycerol-3-phosphate + Menaquinone 7 → Glycerone-phosphate + mql7 in the cytosol. glycerol-3-phosphate dehydrogenase (menaquinone 7) (EC 1.1.5.3), encoded by KDHFCO_05760.
- Glycerol-3-phosphate + Ubiquinone-8 → Glycerone-phosphate + Ubiquinol-8 in the cytosol. sn-glycerol 3-phosphate:ubiquinone-8 oxidoreductase (EC 1.1.5.3), encoded by KDHFCO_05760.
- Glycerol-3-phosphate + Menaquinone 8 → Glycerone-phosphate + Menaquinol 8 in the cytosol. glycerol-3-phosphate dehydrogenase (menaquinone-8) (EC 1.1.5.3), encoded by KDHFCO_05760.
- Glycerol-3-phosphate + 2-Demethylmenaquinone 8 → Glycerone-phosphate + 2-Demethylmenaquinol 8 in the cytosol. anaerobic glycerol-3-phosphate dehydrogenase (EC 1.1.5.3), encoded by KDHFCO_05760.
- Glycerol-3-phosphate + methylmenaquinone 7 → Glycerone-phosphate + methymenaquinol 7 in the cytosol. glycerol-3-phosphate dehydrogenase (methylmenaquinone 7) (EC 1.1.5.3), encoded by KDHFCO_05760.
- Glycerol-3-phosphate + Q → Glycerone-phosphate + QH2 in the cytosol. sn-glycerol 3-phosphate:ubiquinone oxidoreductase (EC 1.1.5.3), encoded by KDHFCO_05760.
- Glycerol-3-phosphate + Chinone → Glycerone-phosphate + Quinol in the cytosol. sn-glycerol 3-phosphate:quinone oxidoreductase (EC 1.1.5.3), encoded by KDHFCO_05760.